A KEGG organism pathway
Organism: Ips typographus (European spruce bark beetle)
Projected from a reference pathway through KEGG orthologs, so not all of it need apply to this organism.
Only part of this genome's gene assignments is listed here.

Reaction sequence 1:
1. Dimethylallyl diphosphate + Isopentenyl diphosphate <=> Geranyl diphosphate. Dimethylallyl diphosphate + Isopentenyl diphosphate <=> Diphosphate + Geranyl diphosphate (R01658, EC 2.5.1.1). Catalysed by geranylgeranyl diphosphate synthase, type III: qm (145728358).
2. Geranyl diphosphate + Isopentenyl diphosphate <=> trans,trans-Farnesyl diphosphate. Geranyl diphosphate + Isopentenyl diphosphate <=> Diphosphate + trans,trans-Farnesyl diphosphate (R02003, EC 2.5.1.10). Catalysed by geranylgeranyl diphosphate synthase, type III: qm.
3. trans,trans-Farnesyl diphosphate + Isopentenyl diphosphate <=> Geranylgeranyl diphosphate. trans,trans-Farnesyl diphosphate + Isopentenyl diphosphate <=> Diphosphate + Geranylgeranyl diphosphate (R02061, EC 2.5.1.29). Catalysed by geranylgeranyl diphosphate synthase, type III: qm.

Further reactions:
  OPC8-CoA <=> trans-2-Enoyl-OPC8-CoA. OPC8-CoA + FAD <=> trans-2-Enoyl-OPC8-CoA + FADH2 (R07888, EC 1.3.3.6). Catalysed by acyl-CoA oxidase: 145727889.
  OPC6-CoA <=> trans-2-Enoyl-OPC6-CoA. OPC6-CoA + FAD <=> trans-2-Enoyl-OPC6-CoA + FADH2 (R07892, EC 1.3.3.6). Catalysed by acyl-CoA oxidase: 145727889.
  OPC4-CoA <=> trans-2-Enoyl-OPC4-CoA. OPC4-CoA + FAD <=> trans-2-Enoyl-OPC4-CoA + FADH2 (R07896, EC 1.3.3.6). Catalysed by acyl-CoA oxidase: 145727889.
  Acetyl-CoA <=> Acetoacetyl-CoA. 2 Acetyl-CoA <=> CoA + Acetoacetyl-CoA (R00238, EC 2.3.1.16). Catalysed by acetyl-CoA acyltransferase 2: yip2 (145729601).
  Hydroxypyruvate <=> D-Glycerate. D-Glycerate + NAD+ <=> Hydroxypyruvate + NADH + H+ (R01388, EC 1.1.1.81). Catalysed by glyoxylate/hydroxypyruvate reductase: 145725944.
  Hydroxypyruvate <=> D-Glycerate. D-Glycerate + NADP+ <=> Hydroxypyruvate + NADPH + H+ (R01392, EC 1.1.1.79, 1.1.1.81). Catalysed by glyoxylate/hydroxypyruvate reductase: 145725944.
  Glycine <=> Ammonia. Glycine + Tetrahydrofolate + NAD+ <=> 5,10-Methylenetetrahydrofolate + Ammonia + CO2 + NADH + H+ (R01221, EC 1.4.1.27). Catalysed by dihydrolipoyl dehydrogenase: 145736167.
  L-Methionine <=> S-Adenosyl-L-methionine. Orthophosphate + Diphosphate + S-Adenosyl-L-methionine <=> ATP + L-Methionine + H2O (R00177, EC 2.5.1.6). Catalysed by S-adenosylmethionine synthetase: Sam-S (145736429).
  (S)-Malate <=> Oxaloacetate. (S)-Malate + NAD+ <=> Oxaloacetate + NADH + H+ (R00342, EC 1.1.1.37). Catalysed by malate dehydrogenase: Mdh2 (145726232).
  L-Glutamine <=> Carbamoyl phosphate. 2 ATP + L-Glutamine + HCO3- + H2O <=> 2 ADP + Orthophosphate + L-Glutamate + Carbamoyl phosphate (R00575, EC 6.3.5.5). Catalysed by carbamoyl-phosphate synthase / aspartate carbamoyltransferase / dihydroorotase: r (145728387).
  L-Citrulline <=> N-(L-Arginino)succinate. ATP + L-Citrulline + L-Aspartate <=> AMP + Diphosphate + N-(L-Arginino)succinate (R01954, EC 6.3.4.5). Catalysed by argininosuccinate synthase: Ass (145733861).
  L-Aspartate <=> beta-Alanine. L-Aspartate <=> beta-Alanine + CO2 (R00489, EC 4.1.1.15). Catalysed by glutamate decarboxylase: Gad1 (145724082).
  Acetyl-CoA + Oxaloacetate <=> Citrate. ATP + Citrate + CoA <=> ADP + Orthophosphate + Acetyl-CoA + Oxaloacetate (R00352, EC 2.3.3.8). Catalysed by ATP citrate (pro-S)-lyase: ATPCL (145725802).
  Acetate <=> Acetyl-CoA. ATP + Acetate + CoA <=> AMP + Diphosphate + Acetyl-CoA (R00235, EC 6.2.1.1). Catalysed by acetyl-CoA synthetase: AcCoAS (145731926).
  Propanoyl-CoA + Acetyl-CoA <=> 2-Methylacetoacetyl-CoA. Propanoyl-CoA + Acetyl-CoA <=> CoA + 2-Methylacetoacetyl-CoA (R00927, EC 2.3.1.16). Catalysed by acetyl-CoA acyltransferase 2: yip2.
  Pyruvate <=> Acetyl-CoA. Pyruvate + CoA + NAD+ <=> Acetyl-CoA + CO2 + NADH + H+ (R00209, EC 1.2.1.104). Catalysed by pyruvate dehydrogenase E1 component subunit beta: Pdhb (145730984); dihydrolipoyl dehydrogenase: 145736167.
  L-Tyrosine <=> 3,4-Dihydroxy-L-phenylalanine. L-Tyrosine + Tetrahydrobiopterin + Oxygen <=> 3,4-Dihydroxy-L-phenylalanine + 4a-Hydroxytetrahydrobiopterin (R07212, EC 1.14.16.2). Catalysed by tyrosine 3-monooxygenase: ple (145731504).
  L-Glutamate <=> 2-Oxoglutarate. 2 L-Glutamate + NAD+ <=> L-Glutamine + 2-Oxoglutarate + NADH + H+ (R00093, EC 1.4.1.14). Catalysed by glutamate synthase (NADH): 145733735.
  2-Oxoglutarate <=> Succinyl-CoA. 2-Oxoglutarate + CoA + NAD+ <=> Succinyl-CoA + CO2 + NADH + H+ (R08549, EC 1.2.1.105). Catalysed by 2-oxoglutarate dehydrogenase E1 component: Ogdh (145724674); dihydrolipoyl dehydrogenase: 145736167.
  L-Glutamate <=> L-Glutamyl 5-phosphate. ATP + L-Glutamate <=> ADP + L-Glutamyl 5-phosphate (R00239, EC 2.7.2.11). Catalysed by delta-1-pyrroline-5-carboxylate synthetase: 145735847.
  L-Serine <=> Pyruvate. L-Serine <=> Pyruvate + Ammonia (R00220, EC 4.3.1.19). Catalysed by threonine dehydratase: Srr (145729368).
  L-Serine <=> O-Phospho-L-serine. O-Phospho-L-serine + H2O <=> L-Serine + Orthophosphate (R00582, EC 3.1.3.3). Catalysed by phosphoserine phosphatase: aay (145735741).
  L-Cystathionine <=> L-Homocysteine. L-Cystathionine + H2O <=> L-Homocysteine + Ammonia + Pyruvate (R01286, EC 4.4.1.13). Catalysed by kynurenine---oxoglutarate transaminase / cysteine-S-conjugate beta-lyase / glutamine---phenylpyruvate transaminase: Kyat (145731280).
  2-Phospho-D-glycerate <=> 3-Phospho-D-glycerate (R01518, EC 5.4.2.11). Catalysed by 2,3-bisphosphoglycerate-dependent phosphoglycerate mutase: 145739149.
  Ammonia <=> L-Glutamine. L-Glutamine + H2O <=> L-Glutamate + Ammonia (R00256, EC 6.3.5.5). Catalysed by carbamoyl-phosphate synthase / aspartate carbamoyltransferase / dihydroorotase: r.
  1,2-Diacyl-sn-glycerol <=> Phosphatidate. Phosphatidate + H2O <=> 1,2-Diacyl-sn-glycerol + Orthophosphate (R02239, EC 3.1.3.4). Catalysed by phosphatidate phosphatase LPIN: Lpin (145740591).
  Phosphatidylethanolamine <=> Phosphatidate. Phosphatidylethanolamine + H2O <=> Ethanolamine + Phosphatidate (R02051, EC 3.1.4.4). Catalysed by phospholipase D3/4: 145730116.
  Phosphatidylcholine <=> Phosphatidate. Phosphatidylcholine + H2O <=> Phosphatidate + Choline (R01310, EC 3.1.4.4). Catalysed by phospholipase D3/4: 145730116.
  Phosphatidate <=> 1-Acyl-sn-glycerol 3-phosphate. Phosphatidate + CoA <=> 1-Acyl-sn-glycerol 3-phosphate + Acyl-CoA (R02241, EC 2.3.1.51). Catalysed by lysophosphatidic acid acyltransferase / lysophosphatidylinositol acyltransferase: 145734042.
  1,2-Diacyl-sn-glycerol <=> Phosphatidate. ATP + 1,2-Diacyl-sn-glycerol <=> ADP + Phosphatidate (R02240, EC 2.7.1.107). Catalysed by diacylglycerol kinase (ATP): Dgk (145740607).
  Phosphatidylcholine <=> (9Z,12Z,15Z)-Octadecatrienoic acid. Phosphatidylcholine + H2O <=> 1-Acyl-sn-glycero-3-phosphocholine + (9Z,12Z,15Z)-Octadecatrienoic acid (R07859, EC 3.1.1.4). Catalysed by secretory phospholipase A2: GXIVsPLA2 (145729006); calcium-independent phospholipase A2: iPLA2-VIA (145732040).
  Phosphatidylethanolamine <=> 1,2-Diacyl-sn-glycerol. Phosphatidylethanolamine + H2O <=> 1,2-Diacyl-sn-glycerol + Ethanolamine phosphate (R02052, EC 3.1.4.62). Catalysed by sphingomyelin synthase / ceramide phosphoethanolamine synthase / phosphatidylethanolamine phospholipase C: 145737380; ceramide phosphoethanolamine synthase / phosphatidylethanolamine phospholipase C: 145733238.
  L-Glutamate 5-semialdehyde <=> L-Glutamyl 5-phosphate. L-Glutamate 5-semialdehyde + Orthophosphate + NADP+ <=> L-Glutamyl 5-phosphate + NADPH + H+ (R03313, EC 1.2.1.41). Catalysed by delta-1-pyrroline-5-carboxylate synthetase: 145735847.
  2-Polyprenyl-3-methyl-6-methoxy-1,4-benzoquinone <=> 2-Polyprenyl-3-methyl-5-hydroxy-6-methoxy-1,4-benzoquinone. 2-Polyprenyl-3-methyl-6-methoxy-1,4-benzoquinone + NADH + Oxygen <=> 2-Polyprenyl-3-methyl-5-hydroxy-6-methoxy-1,4-benzoquinone + NAD+ + H2O (R13408, EC 1.14.13.253). Catalysed by 3-demethoxyubiquinone 3-hydroxylase (NADH): Coq7 (145730857).
  D-Fructose 1,6-bisphosphate <=> Glycerone phosphate + D-Glyceraldehyde 3-phosphate (R01068, EC 4.1.2.13). Catalysed by fructose-bisphosphate aldolase, class I: Ald1 (145726310).
  D-Glyceraldehyde 3-phosphate <=> Glycerone phosphate (R01015, EC 5.3.1.1). Catalysed by triosephosphate isomerase (TIM): Tpi (145735440).
  D-Glyceraldehyde 3-phosphate <=> 3-Phospho-D-glyceroyl phosphate. D-Glyceraldehyde 3-phosphate + Orthophosphate + NAD+ <=> 3-Phospho-D-glyceroyl phosphate + NADH + H+ (R01061, EC 1.2.1.12). Catalysed by glyceraldehyde 3-phosphate dehydrogenase (phosphorylating): 145729597.
  D-Ribose 5-phosphate <=> 5-Phospho-alpha-D-ribose 1-diphosphate. ATP + D-Ribose 5-phosphate <=> AMP + 5-Phospho-alpha-D-ribose 1-diphosphate (R01049, EC 2.7.6.1). Catalysed by ribose-phosphate pyrophosphokinase: Prps (145731661).
  2-Oxoadipate <=> Glutaryl-CoA. 2-Oxoadipate + CoA + NAD+ <=> Glutaryl-CoA + CO2 + NADH + H+ (R01933, EC 1.2.1.-). Catalysed by dihydrolipoyl dehydrogenase: 145736167.
  L-2-Aminoadipate 6-semialdehyde <=> N6-(L-1,3-Dicarboxypropyl)-L-lysine. N6-(L-1,3-Dicarboxypropyl)-L-lysine + NAD+ + H2O <=> L-Glutamate + L-2-Aminoadipate 6-semialdehyde + NADH + H+ (R02313, EC 1.5.1.9). Catalysed by alpha-aminoadipic semialdehyde synthase: LKRSDH (145728771).
  N6-(L-1,3-Dicarboxypropyl)-L-lysine <=> L-Lysine. N6-(L-1,3-Dicarboxypropyl)-L-lysine + NADP+ + H2O <=> L-Lysine + 2-Oxoglutarate + NADPH + H+ (R00716, EC 1.5.1.8). Catalysed by alpha-aminoadipic semialdehyde synthase: LKRSDH.
  L-Arginine <=> L-Citrulline. 2 L-Arginine + 4 Oxygen + 3 NADPH + 3 H+ <=> 2 Nitric oxide + 2 L-Citrulline + 3 NADP+ + 4 H2O (R00557, EC 1.14.13.39). Catalysed by nitric-oxide synthase, brain: Nos (145732924).
  Isocitrate <=> 2-Oxoglutarate. Isocitrate + NAD+ <=> 2-Oxoglutarate + CO2 + NADH + H+ (R00709, EC 1.1.1.41). Catalysed by isocitrate dehydrogenase (NAD+): Idh3b (145727651), Idh3a (145735211), Idh3g (145738564).
  Isocitrate <=> Oxalosuccinate. Isocitrate + NADP+ <=> Oxalosuccinate + NADPH + H+ (R01899, EC 1.1.1.42). Catalysed by isocitrate dehydrogenase: Idh (145728824).
  Oxalosuccinate <=> 2-Oxoglutarate. Oxalosuccinate <=> 2-Oxoglutarate + CO2 (R00268, EC 1.1.1.42). Catalysed by isocitrate dehydrogenase: Idh.
  (S)-Malate <=> Fumarate. (S)-Malate <=> Fumarate + H2O (R01082, EC 4.2.1.2). Catalysed by fumarate hydratase, class II: 145733726.
  D-Glucose 1-phosphate <=> alpha-D-Glucose 6-phosphate (R00959, EC 5.4.2.2). Catalysed by phosphoglucomutase: Pgm1 (145726938).
  6-Phospho-D-gluconate <=> D-Ribulose 5-phosphate. 6-Phospho-D-gluconate + NADP+ <=> D-Ribulose 5-phosphate + CO2 + NADPH + H+ (R01528, EC 1.1.1.44). Catalysed by 6-phosphogluconate dehydrogenase: Pgd (145728418).
  6-Phospho-D-gluconate <=> D-Ribulose 5-phosphate. 6-Phospho-D-gluconate + NAD+ <=> D-Ribulose 5-phosphate + CO2 + NADH + H+ (R10221, EC 1.1.1.343). Catalysed by 6-phosphogluconate dehydrogenase: Pgd.
  D-Glucose 1-phosphate <=> D-Glucose 6-phosphate (R08639, EC 5.4.2.2). Catalysed by phosphoglucomutase: Pgm1.
  D-Glucose 6-phosphate <=> D-Glucose. ATP + D-Glucose <=> ADP + D-Glucose 6-phosphate (R00299, EC 2.7.1.1). Catalysed by hexokinase: Hex-A (145740615).
  D-Glucose 6-phosphate <=> 1D-myo-Inositol 3-phosphate (R07324, EC 5.5.1.4). Catalysed by myo-inositol-1-phosphate synthase: Inos (145735546).
  Succinate <=> Succinyl-CoA. GTP + Succinate + CoA <=> GDP + Orthophosphate + Succinyl-CoA (R00432, EC 6.2.1.4). Catalysed by succinyl-CoA synthetase alpha subunit: 145732919, Scsalpha1 (145739773); succinyl-CoA synthetase beta subunit: 145737726, 145737993, ScsbetaG (145739247).
  Succinate <=> Succinyl-CoA. ITP + Succinate + CoA <=> IDP + Orthophosphate + Succinyl-CoA (R00727, EC 6.2.1.4). Catalysed by succinyl-CoA synthetase alpha subunit: 145732919, Scsalpha1; succinyl-CoA synthetase beta subunit: 145737726, 145737993, ScsbetaG.
  L-Threonine <=> 2-Oxobutanoate. L-Threonine <=> 2-Oxobutanoate + Ammonia (R00996, EC 4.3.1.19). Catalysed by threonine dehydratase: Srr.
  Xanthosine 5'-phosphate <=> Xanthosine. Xanthosine 5'-phosphate + H2O <=> Xanthosine + Orthophosphate (R02719, EC 3.1.3.5). Catalysed by 5'-nucleotidase: 145725535, Nt5b (145730247).
  Ethanol <=> Acetaldehyde. Ethanol + NADP+ <=> Acetaldehyde + NADPH + H+ (R00746, EC 1.1.1.2). Catalysed by alcohol dehydrogenase (NADP+): 145729123.
  Ethanol <=> Acetaldehyde. Ethanol + NAD+ <=> Acetaldehyde + NADH + H+ (R00754, EC 1.1.1.1). Catalysed by S-(hydroxymethyl)glutathione dehydrogenase / alcohol dehydrogenase: Fdh (145733076).
  Butanoyl-CoA <=> Crotonoyl-CoA. Butanoyl-CoA + FAD <=> FADH2 + Crotonoyl-CoA (R01175, EC 1.3.3.6). Catalysed by acyl-CoA oxidase: 145727889.
  alpha-D-Glucose <=> beta-D-Glucose (R01602, EC 5.1.3.3). Catalysed by aldose 1-epimerase: 145728433.
  beta-D-Glucose <=> beta-D-Glucose 6-phosphate. ATP + beta-D-Glucose <=> ADP + beta-D-Glucose 6-phosphate (R01600, EC 2.7.1.1). Catalysed by hexokinase: Hex-A.
  alpha-D-Glucose <=> alpha-D-Glucose 6-phosphate. ATP + alpha-D-Glucose <=> ADP + alpha-D-Glucose 6-phosphate (R01786, EC 2.7.1.1). Catalysed by hexokinase: Hex-A.
  5-Phosphoribosylamine <=> 5'-Phosphoribosylglycinamide. ATP + 5-Phosphoribosylamine + Glycine <=> ADP + Orthophosphate + 5'-Phosphoribosylglycinamide (R04144, EC 6.3.4.13). Catalysed by phosphoribosylamine--glycine ligase / phosphoribosylglycinamide formyltransferase / phosphoribosylformylglycinamidine cyclo-ligase: Gart (145735505).
  5'-Phosphoribosylglycinamide <=> 5'-Phosphoribosyl-N-formylglycinamide. 10-Formyltetrahydrofolate + 5'-Phosphoribosylglycinamide <=> Tetrahydrofolate + 5'-Phosphoribosyl-N-formylglycinamide (R04325, EC 2.1.2.2). Catalysed by phosphoribosylamine--glycine ligase / phosphoribosylglycinamide formyltransferase / phosphoribosylformylglycinamidine cyclo-ligase: Gart.
  5'-Phosphoribosyl-N-formylglycinamide <=> 2-(Formamido)-N1-(5'-phosphoribosyl)acetamidine. ATP + 5'-Phosphoribosyl-N-formylglycinamide + L-Glutamine + H2O <=> ADP + Orthophosphate + 2-(Formamido)-N1-(5'-phosphoribosyl)acetamidine + L-Glutamate (R04463, EC 6.3.5.3). Catalysed by phosphoribosylformylglycinamidine synthase: Pfas (145731132).
  2-(Formamido)-N1-(5'-phosphoribosyl)acetamidine <=> Aminoimidazole ribotide. ATP + 2-(Formamido)-N1-(5'-phosphoribosyl)acetamidine <=> ADP + Orthophosphate + Aminoimidazole ribotide (R04208, EC 6.3.3.1). Catalysed by phosphoribosylamine--glycine ligase / phosphoribosylglycinamide formyltransferase / phosphoribosylformylglycinamidine cyclo-ligase: Gart.
  1,7-Dimethylxanthine <=> 1,7-Dimethyluric acid. 1,7-Dimethylxanthine + Oxygen + H2O <=> 1,7-Dimethyluric acid + Hydrogen peroxide (R07977, EC 1.17.3.2). Catalysed by xanthine dehydrogenase/oxidase: ry (145727680).
  D-Fructose <=> D-Fructose 6-phosphate. ATP + D-Fructose <=> ADP + D-Fructose 6-phosphate (R00760, EC 2.7.1.1). Catalysed by hexokinase: Hex-A.
  UDP-glucose <=> alpha,alpha'-Trehalose 6-phosphate. UDP-glucose + alpha-D-Glucose 6-phosphate <=> UDP + alpha,alpha'-Trehalose 6-phosphate (R02737, EC 2.4.1.15). Catalysed by trehalose 6-phosphate synthase/phosphatase: Tps1 (145730778).
  alpha,alpha'-Trehalose 6-phosphate <=> alpha,alpha-Trehalose. alpha,alpha'-Trehalose 6-phosphate + H2O <=> alpha,alpha-Trehalose + Orthophosphate (R02778, EC 3.1.3.12). Catalysed by trehalose 6-phosphate synthase/phosphatase: Tps1.
  Enzyme N6-(dihydrolipoyl)lysine + NAD+ <=> Enzyme N6-(lipoyl)lysine + NADH + H+ (R07618, EC 1.8.1.4). Catalysed by dihydrolipoyl dehydrogenase: 145736167.

The pathway described above: Biosynthesis of secondary metabolites - Ips typographus (European spruce bark beetle)
KEGG pathway ity01110
Class: Pathway map

Modules complete in this genome:
  C10-C20 isoprenoid biosynthesis, non-plant eukaryotes (M00367)
